One subsystem of SRR9222373.asm1 (Gibbons-Lab/2021_microbiome_course_data), a genome-scale metabolic model of an organism or community that the file does not name: 7 reactions and 3 genes.
The model file names no subsystems; reactions are grouped by the subsystem or pathway that their identifiers have in BiGG, VMH, KEGG or MetaCyc, so a group may be only a fragment of its pathway.

1. Acyl-CoA dehydrogenase (butanoyl-CoA), EC 1.3.1.44, 1.3.1.9, 1.3.99.2
   Crotonoyl-CoA + H+ + NADH -> Butanoyl-CoA + NAD+  (cytosol)
   Genes: k141_17_58

2. Acyl-CoA dehydrogenase (hexanoyl-CoA), EC 1.3.1.44
   H+ + Trans-Hex-2-enoyl-CoA + NADH <-> Hexanoyl-CoA (n-C6:0CoA) + NAD+  (cytosol)
   Genes: k141_17_58

3. Acyl-CoA dehydrogenase (octanoyl-CoA), EC 1.3.99.3
   NAD+ + Octanoyl-CoA (n-C8:0CoA) <-> H+ + NADH + Trans-Oct-2-enoyl-CoA  (cytosol)
   Genes: k141_17_58

4. Fatty acid  CoA ligase  tetradecanoate
   ATP + CoA + Tetradecanoate (n-C14:0) -> AMP + Diphosphate + Tetradecanoyl-CoA (n-C14:0CoA)  (cytosol)
   Genes: k141_23_102 or k141_27_215

5. Acyl-CoA dehydrogenase (tetradecanoyl-CoA), EC 1.3.99.3
   NAD+ + Tetradecanoyl-CoA (n-C14:0CoA) <-> H+ + NADH + Trans-Tetradec-2-enoyl-CoA  (cytosol)
   Genes: k141_17_58

6. 3 hydroxyacyl CoA dehydratase  3 hydroxybutanoyl CoA
   (S)-3-Hydroxybutanoyl-CoA <-> (R)-3-Hydroxybutyryl-CoA  (cytosol)

7. R hydroxy acyl CoA thioesterase  C40
   (R)-3-Hydroxybutyryl-CoA + H2O -> (R)-3-Hydroxybutanoate + CoA + H+  (cytosol)

Subsystem: Fatty Acid Degradation